blankName (saracardoso/Metabolic_Models): Cholesterol metabolism
Organism: Homo sapiens
57 reactions and 31 genes.

- acetoacetyl-CoA + acetyl-CoA + H2O → CoA + H+ + HMG-CoA in the cytosol. MAR01437 (EC 2.3.3.10), encoded by HMGCS1. PMID 7913309, 11087424, 11108725, 1358203, 7893153.
- (R)-5-diphosphomevalonate + ATP → ADP + CO2 + isopentenyl-pPP + Pi in the cytosol. MAR01451 (EC 4.1.1.33), encoded by MVD. PMID 8626466, 11108725, 12121718, 12520181, 12736493, 12913254, 14972328, 15467276, 17180682, 8626466, 9375384.
- dimethylallyl-PP + isopentenyl-pPP → geranyl-PP + PPi in the cytosol. MAR01457 (EC 2.5.1.1, 2.5.1.10, 2.5.1.29), encoded by GGPS1 or FDPS. PMID 10026212, 9741684, 16684881, 11108725, 12121718, 17180682, 7295734, 8119922, 8188698.
- geranyl-PP + isopentenyl-pPP → farnesyl-PP + PPi in the cytosol. MAR01460 (EC 2.5.1.1, 2.5.1.10, 2.5.1.29), encoded by GGPS1 or FDPS. PMID 10026212, 9741684, 16684881, 11108725, 12121718, 17180682, 7295734, 8119922, 8188698.
- H+ + NADH + O2 + provitamin D3 → 27alpha-hydroxy-7-dehydrocholesterol + H2O + NAD+ in the cytosol. MAR01531 (EC 1.14.13.15), encoded by CYP27A1. PMID 11254748, 12581873.
- H+ + NADPH + zymosterol → cholestenol + NADP+ in the cytosol. MAR01570 (EC 1.3.1.72), encoded by DHCR24. PMID 12162789, 9291139, 9638657. Closed in the default model.
- HMG-CoA → acetoacetate + acetyl-CoA in the mitochondria. MAR01577 (EC 4.1.3.4), encoded by HMGCL or HMGCLL1. PMID 8440722, 164460, 8440722. Closed in the default model.
- acetoacetate + ATP + CoA → acetoacetyl-CoA + AMP + PPi in the mitochondria. MAR01576 (EC 6.2.1.16), encoded by AACS. PMID 4073493. Closed in the default model.
- acetoacetyl-CoA + CoA ⇌ 2 acetyl-CoA in the peroxisome. MAR03105 (EC 2.3.1.9), encoded by ACAT2. PMID 10064897, 10806397, 1121274, 11330060, 15733928, 1679347, 16927236, 17236799, 1735445, 1979337, 3194209, 6131897, 6378901, 7911016, 8241273.
- 2 H+ + HMG-CoA + 2 NADPH → (R)-mevalonate + CoA + 2 NADP+ in the peroxisome. MAR04630 (EC 1.1.1.34), encoded by HMGCR. PMID 10698924, 11108725, 12454262, 3745272, 3883347.
- (R)-mevalonate + ATP → ADP + H+ + (R)-5-phosphomevalonate in the peroxisome. Mevalonate Kinase (ATP) (EC 2.7.1.36), encoded by MVK. PMID 11111079.
- ATP + (R)-5-phosphomevalonate → ADP + (R)-5-diphosphomevalonate in the peroxisome. Phosphomevalonate Kinase (EC 2.7.4.2), encoded by PMVK. PMID 11111079.
- ATP + (R)-5-diphosphomevalonate → ADP + CO2 + isopentenyl-pPP + Pi in the peroxisome. Diphosphomevalonate Decarboxylase (EC 4.1.1.33), encoded by MVD. PMID 8188698.
- isopentenyl-pPP + dimethylallyl-PP → PPi + geranyl-PP in the peroxisome. Dimethylallyltranstransferase (EC 2.5.1.1), encoded by FDPS. PMID 8188698.
- isopentenyl-pPP + geranyl-PP → PPi + farnesyl-PP in the peroxisome. Geranyltranstransferase (EC 2.5.1.10), encoded by FDPS. PMID 8188698.
- isopentenyl-pPP ⇌ dimethylallyl-PP in the peroxisome. Isopentenyl-Diphosphate D-Isomerase (EC 5.3.3.2), encoded by IDI1 or IDI2. PMID 11111079.
- HMG-CoA → acetyl-CoA + acetoacetate in the peroxisome. Hydroxymethylglutaryl Coenzyme A Lyase (EC 4.1.3.4), encoded by HMGCL. PMID 11111079.
- 2 H+ + lanosterol + 3 NADPH + 3 O2 → 4,4-dimethyl-5alpha-cholesta-8,14,24-trien-3beta-ol + formate + 4 H2O + 3 NADP+ in the cytosol. Cytochrome P450 Lanosterol 14-Alpha-Demethylase (NADP) (EC 1.14.14.1), encoded by CYP4F8. PMID 10405341. Closed in the default model.
- cholesterol + H+ + NADPH + O2 → H2O + NADP+ + 20-hydroxycholesterol in the mitochondria. Cholesterol Monooxygenase, no gene assigned. PMID 1525048. Closed in the default model.
- H+ + NADPH + 2 farnesyl-PP → NADP+ + 2 PPi + squalene in the endoplasmic reticulum. Squalene Synthase (EC 2.5.1.21), encoded by FDFT1. PMID 1318747.
- H+ + NADPH + O2 + squalene → H2O + NADP+ + squalene 2,3-oxide in the endoplasmic reticulum. Squalene Epoxidase, Endoplasmic Reticular (NADP) (EC 1.14.99.7), encoded by SQLE. PMID 1964954.
- squalene 2,3-oxide → lanosterol in the endoplasmic reticulum. Lanosterol Synthase (EC 5.4.99.7), encoded by LSS. PMID 17925399, 17925400, 18830876, 18830877.
- 2 H+ + 3 NADPH + 3 O2 + lanosterol → formate + 4 H2O + 3 NADP+ + 4,4-dimethyl-5alpha-cholesta-8,14,24-trien-3beta-ol in the endoplasmic reticulum. Lanosterol, NADPH:Oxygen Oxidoreductase (14-Methyl Cleaving) (EC 1.14.13.70), encoded by CYP51A1. PMID 11969204, 7946524.
- H+ + NADPH + 4,4-dimethyl-5alpha-cholesta-8,14,24-trien-3beta-ol → NADP+ + 14-demethyllanosterol in the endoplasmic reticulum. C-14 Sterol Reductase (EC 1.3.1.70), encoded by TM7SF2. PMID 16784888.
- 3 H+ + 3 NADPH + 3 O2 + 14-demethyllanosterol → 4 H2O + 3 NADP+ + 4alpha-carboxy-4beta-methyl-5alpha-cholesta-8,24-dien-3beta-ol in the endoplasmic reticulum. C-4 Sterol Methyl Oxidase (4, 4-Dimethylzymosterol) (EC 4.2.1.17), encoded by MSMO1.
- NADP+ + 4alpha-carboxy-4beta-methyl-5alpha-cholesta-8,24-dien-3beta-ol → CO2 + H+ + NADPH + 3-keto-4-methylzymosterol in the endoplasmic reticulum. C-3 Sterol Dehydrogenase (4-Methylzymosterol), encoded by NSDHL. PMID 10710235, 14506130.
- NADP+ + O2 + 3-keto-4-methylzymosterol → CO2 + H+ + NADPH + Zymosterol Intermediate 2 in the endoplasmic reticulum. C-4 Methyl Sterol Oxidase, encoded by NSDHL.
- H+ + NADPH + Zymosterol Intermediate 2 → NADP+ + zymosterol in the endoplasmic reticulum. C-3 Sterol Keto Reductase (Zymosterol) (EC 4.2.1.17), encoded by HSD17B4. PMID 12829805.
- zymosterol → 5alpha-cholesta-7,24-dien-3beta-ol in the endoplasmic reticulum. 3-Beta-Hydroxysteroid-Delta (8), Delta (7)-Isomerase (EC 5.3.3.5), encoded by EBP. PMID 10391219.
- H+ + NADPH + O2 + 5alpha-cholesta-7,24-dien-3beta-ol → 2 H2O + NADP+ + 7-dehydrodesmosterol in the endoplasmic reticulum. Lathosterol Oxidase (EC 1.3.3.2), encoded by SC5D. PMID 10344195.
- H+ + NADPH + 7-dehydrodesmosterol → NADP+ + desmosterol in the endoplasmic reticulum. 7-Dehydrocholesterol Reductase (EC 1.3.1.21), encoded by DHCR7. PMID 9465114.
- FADH2 + desmosterol → cholesterol + FAD in the endoplasmic reticulum. 24-Dehydrocholesterol Reductase [Precursor] (EC 2.3.1.42), encoded by DHCR24. PMID 17984220, 19520779, 19520780. Closed in the default model.
- H+ + NADPH + desmosterol → cholesterol + NADP+ in the endoplasmic reticulum. Desmosterol Reductase, encoded by DHCR24. PMID 17015489, 18216769, 6833883, 11229876.
- H+ + NADPH + zymosterol ⇌ NADP+ + cholestenol in the endoplasmic reticulum. Delta24-Sterol Reductase (EC 1.3.1.72), encoded by DHCR24. PMID 12162789, 9291139, 9638657.
- cholestenol → lathosterol in the endoplasmic reticulum. 3-Beta-Hydroxysteroid-Delta (8), Delta (7)-Isomerase (EC 5.3.3.5), encoded by EBP. PMID 10391219.
- H+ + NADPH + O2 + lathosterol → 2 H2O + NADP+ + provitamin D3 in the endoplasmic reticulum. Lathosterol Oxidase (EC 1.3.3.2), encoded by SC5D or CYP7A1. PMID 10344195. Closed in the default model.
- H+ + NADPH + provitamin D3 → cholesterol + NADP+ in the endoplasmic reticulum. 7-Dehydrocholesterol Reductase (EC 1.3.1.21), encoded by DHCR7. PMID 15670717.
- NADP+ + lathosterol → H+ + NADPH + 5alpha-cholesta-7,24-dien-3beta-ol in the endoplasmic reticulum. Lanosterol D24-Reductase (EC 1.3.1.72), encoded by DHCR24. PMID 7946524. Closed in the default model.
- lathosterol ⇌ cholestenol in the endoplasmic reticulum. 5Alpha-Cholest-7-En-3Beta-Ol Delta7-Delta8-Isomerase (EC 5.3.3.5), encoded by EBP. PMID 12133002, 4475632, 5810070.
- NAD+ + O2 + 3-keto-4-methylzymosterol → CO2 + H+ + NADH + Zymosterol Intermediate 2 in the endoplasmic reticulum. C-4 Methyl Sterol Oxidase, encoded by MSMO1 or NSDHL.
- 3 H+ + NADP+ + 3-keto-4-methylzymosterol ⇌ NADPH + 4alpha-methylzymosterol in the endoplasmic reticulum. Hydroxysteroid (17-Beta) Dehydrogenase 7 (EC 1.1.1.270), encoded by HSD17B7. PMID 10544267, 12732193, 12829805.
- 2 H2O + 4alpha-methylzymosterol → CO2 + 6 H+ + zymosterol in the endoplasmic reticulum. Biosynthesis of Steroids Enzyme Catalyzed, no gene assigned. PMID 11108725.
- NAD+ + 4alpha-carboxy-4beta-methyl-5alpha-cholesta-8,24-dien-3beta-ol → CO2 + H+ + NADH + 3-keto-4-methylzymosterol in the endoplasmic reticulum. C-3 Sterol Dehydrogenase (4-Methylzymosterol), encoded by NSDHL. PMID 12829805.
- NADP+ + 14-demethyllanosterol ⇌ H+ + NADPH + 4,4-dimethyl-5alpha-cholesta-8,14,24-trien-3beta-ol in the endoplasmic reticulum. 4, 4-Dimethyl-5A-Cholesta-8, 24-Dien-3B-Ol:NADP+ D14-Oxidoreductase (EC 1.3.1.70), encoded by TM7SF2. PMID 11969204, 7946524.
- H+ + NADPH + 2 O2 + 14-demethyllanosterol → 2 H2O + NADP+ + 4alpha-carboxy-4beta-methyl-5alpha-cholesta-8,24-dien-3beta-ol in the endoplasmic reticulum. Methylsterol Monooxygenase (EC 1.14.13.72), no gene assigned. PMID 14653780, 6299366, 7430141.
- H+ + NADPH + presqualene-PP ⇌ NADP+ + PPi + squalene in the endoplasmic reticulum. Presqualene Diphosphate:Farnesyl-Diphosphate Farnesyltransferase (EC 2.5.1.21), encoded by FDFT1. PMID 10449533, 1527001, 7864626, 8509416.
- 2 farnesyl-PP ⇌ PPi + presqualene-PP in the endoplasmic reticulum. Farnesyl-Diphosphate:Farnesyl-Diphosphate Farnesyltransferase (EC 2.5.1.21), encoded by FDFT1. PMID 11108725, 1527001, 17180682, 7864626, 8509416.
- 3 24,25-dihydrolanosterol + CO2 ⇌ 2 H2O + 3 4,4-Dimethylcholesta-8(9),14-Dien-3Beta-Ol + 4 One Carbon Unit in the cytosol. RE3180C, no gene assigned. PMID 11111101.
- H+ + NADPH + 4,4-Dimethylcholesta-8(9),14-Dien-3Beta-Ol ⇌ 4,4-dimethyl-5alpha-cholesta-8-en-3-beta-ol + NADP+ in the cytosol. Delta14-Sterol Reductase (EC 1.3.1.70), encoded by TM7SF2. PMID 11111101.
- CO2 + 3 lanosterol → 3 4,4-dimethyl-5alpha-cholesta-8,14,24-trien-3beta-ol + 2 H2O + 4 One Carbon Unit in the cytosol. RE3181C, no gene assigned. PMID 11111101.
- H2O + 1-Gamma-Linolenoyl-Cholesterol, Cholesterol-Ester (18:3, Delta 6, 9, 12) → cholesterol + gamma-linolenate + H+ in the lysosome. Hydrolysis of 1-Gamma-Linolenoyl-Cholesterol, Cholesterol-Ester (18:3, Delta 6, 9, 12) (EC 3.1.1.13), encoded by LIPA or CEL. PMID 377822.
- H2O + 1-Linoleoyl-Cholesterol, Cholesterol-Ester (18:2, Delta 9, 12) → cholesterol + H+ + linoleate in the lysosome. Hydrolysis of 1-Linoleoyl-Cholesterol, Cholesterol-Ester (18:2, Delta 9, 12) (EC 3.1.1.13), encoded by LIPA or CEL. PMID 377822.
- H2O + 1-Vaccenoyl-Cholesterol, Cholesterol-Ester (18:1, Delta 11) → cholesterol + cis-vaccenic acid + H+ in the lysosome. Hydrolysis of 1-Vaccenoyl-Cholesterol, Cholesterol-Ester (18:1, Delta 11) (EC 3.1.1.13), encoded by LIPA or CEL. PMID 377822.
- H2O + 1-Timnodnoyl-Cholesterol, Cholesterol-Ester (20:5, Delta 5,8,11,14,17) → cholesterol + EPA + H+ in the lysosome. Hydrolysis of 1-Timnodnoyl-Cholesterol, Cholesterol-Ester (20:5, Delta 5, 8, 11, 14, 17) (EC 3.1.1.13), encoded by LIPA or CEL. PMID 377822.
- H2O + Cholesteryl Arachidonate, Cholesterol-Ester (20:4, Delta 5,8,11,14) → arachidonate + cholesterol + H+ in the lysosome. Hydrolysis of Cholesteryl Arachidonate, Cholesterol-Ester (20:4, Delta 5, 8, 11, 14) (EC 3.1.1.13), encoded by LIPA or CEL. PMID 377822.
- H2O + Cholesteryl Docosahexanoate, Cholesterol-Ester (22:6, Delta 4,7,10,13,16,19) → cholesterol + DHA + H+ in the lysosome. Hydrolysis of Cholesteryl Docosahexanoate, Cholesterol-Ester (22:6, Delta 4, 7, 10, 13, 16, 19) (EC 3.1.1.13), encoded by LIPA or CEL. PMID 377822.
- (R)-mevalonate + H+ → H2O + Mevalonate-Lactone in the cytosol. Formation of Mevalonate-Lactone, no gene assigned. PMID 11522061. Closed in the default model.

Genes: HMGCS1, MVD, GGPS1, FDPS, CYP27A1, DHCR24, AACS, HMGCL, HMGCLL1, ACAT2, HMGCR, TM7SF2, NSDHL, HSD17B4, MSMO1, DHCR7, EBP, IDI1, IDI2, CYP4F8, LSS, SC5D, CYP7A1, MVK, PMVK, SQLE, FDFT1, CYP51A1, HSD17B7, LIPA, CEL